AGORA2 Lactobacillus johnsonii ATCC 33200: Flavonoid, isoflavonoid, and polyphenol metabolism
Organism: Lactobacillus johnsonii ATCC 33200
18 reactions and 18 genes.
Reactions are grouped by the subsystem they have in other AGORA2 strains.

1. S-Adenosyl-L-methionine:zymosterol C-methyltransferase (AMZMT)
   S-Adenosyl-L-methionine + zymosterol <-> S-Adenosyl-L-homocysteine + Fecosterol + H+  (cytoplasm)
   Genes: FC22_RS08210 or WP_004895239.1

2. S-Adenosyl-L-methionine: Cycloartenol Methyltransferase (CARTNLMT)
   S-Adenosyl-L-methionine + Cycloartenol <-> 24-Methylenecycloartanol + S-Adenosyl-L-homocysteine + H+  (cytoplasm)
   Genes: WP_004895239.1 or FC22_RS08210

3. S-Adenosyl-L-methionine:5,7,4-trihydroxyflavone 4-O-methyltransferase (SMTHFMT)
   S-Adenosyl-L-methionine + Apigenin <-> Acacetin + S-Adenosyl-L-homocysteine + H+  (cytoplasm)
   Genes: FC22_RS02610 or WP_057729595.1

4. Deoxylimonate A-ring-lactonohydrolase (DOLH)
   Deoxylimonate + H2O <-> Deoxylimononic acid D-ring-lactone + H+  (cytoplasm)
   Genes: WP_004895121.1

5. hydroxycinnamoyl-CoA:anthocyanidin 3,5-diglucoside 5-O-glucoside-6-O-hydroxycinnamoyltransferase (HCCOAHCLT)
   Caffeoyl-CoA + Pelargonidin 3,5-di-beta-D-glucoside <-> CoA + H+ + Pelargonidin 3-glucoside 5-caffeoylglucoside  (cytoplasm)
   Genes: FC22_RS02975

6. hydroxycinnamoyl-CoA:anthocyanidin 3,5-diglucoside 5-O-glucoside-6-O-hydroxycinnamoyltransferase (HCCOAHCMLT)
   Caffeoyl-CoA + Delphinidin 3,5-diglucoside <-> CoA + Delphinidin 3-glucoside 5-caffoyl-glucoside + H+  (cytoplasm)
   Genes: FC22_RS02975

7. hydroxycinnamoyl-CoA:anthocyanidin 3,5-diglucoside 5-O-glucoside-6-O-hydroxycinnamoyltransferase (HCCOAHCT)
   4-coumaroyl-CoA(4-) + Pelargonidin 3,5-di-beta-D-glucoside <-> Pelargonidin 3-O-beta-D-glucoside 5-O-(6-coumaroyl-beta-D-glucoside) + CoA  (cytoplasm)
   Genes: FC22_RS02975

8. hydroxycinnamoyl-CoA:anthocyanidin 3,5-diglucoside 5-O-glucoside-6-O-hydroxycinnamoyltransferase (HCLCOAHCT)
   4-coumaroyl-CoA(4-) + Delphinidin 3,5-diglucoside <-> Delphinidin 3-O-beta-D-glucoside 5-O-(6-coumaroyl-beta-D-glucoside) + CoA  (cytoplasm)
   Genes: FC22_RS02975

9. hydroxycinnamoyl-CoA:anthocyanidin 3,5-diglucoside 5-O-glucoside-6-O-hydroxycinnamoyltransferase (HCMLCOAHCLT)
   Caffeoyl-CoA + Cyanin <-> Cyanidin 3-glucoside 5-caffeoylglucoside + CoA + H+  (cytoplasm)
   Genes: FC22_RS02975

10. hydroxycinnamoyl-CoA:anthocyanidin 3,5-diglucoside 5-O-glucoside-6-O-hydroxycinnamoyltransferase (HCMLCOAHCT)
   4-coumaroyl-CoA(4-) + Cyanin <-> Cyanidin 3-O-beta-D-glucoside 5-O-(6-coumaroyl-beta-D-glucoside) + CoA  (cytoplasm)
   Genes: FC22_RS02975

11. 4-Methylumbelliferyl-acetate acylhydrolase (MBFRLAAH)
   4-Methylumbelliferyl acetate + H2O <-> Acetate + H+ + Hymecromone  (cytoplasm)
   Genes: WP_004896128.1

12. (R)-mandelate:NAD+ 2-oxidoreductase (MNDLTOR)
   NAD+ + (R)-Mandelate <-> Benzoylformate + H+ + NADH  (cytoplasm)
   Genes: WP_004894679.1 or FC22_RS00270

13. (R)-(+)-Citronellal:NAD+ Oxidoreductase (RCTRNLOR)
   H2O + NAD+ + (R)-(+)-Citronellal <-> Citronellate + 2 H+ + NADH  (cytoplasm)
   Genes: FC22_RS00270 or WP_004894679.1

14. (S)-(-)-Citronellal:NAD+ Oxidoreductase (SCTRNLOR)
   H2O + NAD+ + (S)-3,7-Dimethyloct-6-enal <-> Citronellate + 2 H+ + NADH  (cytoplasm)
   Genes: WP_004894679.1 or FC22_RS00270

15. thiomorpholine-3-carboxylate:NADP+ 5,6-oxidoreductase (TMCOR)
   NADP+ + Thiomorpholine 3-carboxylate <-> 3,4-Dehydrothiomorpholine-3-carboxylate + H+ + NADPH  (cytoplasm)
   Genes: WP_004896516.1 or WP_004896517.1

16. thiomorpholine-3-carboxylate:NAD+ 5,6-oxidoreductase (TMRPNCOR)
   NAD+ + Thiomorpholine 3-carboxylate <-> 3,4-Dehydrothiomorpholine-3-carboxylate + H+ + NADH  (cytoplasm)
   Genes: WP_004896516.1 or WP_004896517.1

17. violaxanthin-neoxanthin isomerase (epoxide-opening) (VXNTHNNI)
   Violaxanthin <-> Neoxanthin  (cytoplasm)
   Genes: FC22_RS03250 or WP_004894281.1 or WP_004894934.1 or WP_004896506.1 or WP_034525268.1 or WP_004896507.1 or FC22_RS05360

18. violaxanthin-neoxanthin isomerase (epoxide-opening) (VXTHNNXI)
   9-cis-Neoxanthin <-> 9-cis-Violaxanthin  (cytoplasm)
   Genes: WP_004896506.1 or WP_034525268.1 or FC22_RS05360 or WP_004896507.1 or FC22_RS03250 or WP_004894281.1 or WP_004894934.1

Genes: FC22_RS08210, WP_004895239.1, WP_004895121.1, FC22_RS02975, WP_004896128.1, WP_004894679.1, FC22_RS00270, FC22_RS02610, WP_057729595.1, WP_004896516.1, WP_004896517.1, FC22_RS03250, WP_004894281.1, WP_004894934.1, WP_004896506.1, WP_034525268.1, WP_004896507.1, FC22_RS05360